One subsystem of 6D03 (sirno/niche_expansion_data), a genome-scale metabolic model of an organism or community that the file does not name: 114 reactions and 49 genes.
The model file names no subsystems; reactions are grouped by the subsystem or pathway that their identifiers have in BiGG, VMH, KEGG or MetaCyc, so a group may be only a fragment of its pathway.

1. 3-oxoacyl-[acyl-carrier-protein] reductase (n-C4:0), EC 1.1.1.100
   Acetoacetyl-ACP + H+ + Nicotinamide adenine dinucleotide phosphate - reduced ⇌ (3R)-3-Hydroxyacyl-[acyl-carrier protein] + Nicotinamide adenine dinucleotide phosphate  (cytosol)
   Genes: SEED_fig_666_1451_peg_1194 or SEED_fig_666_1451_peg_3048 or SEED_fig_666_1451_peg_497 or SEED_fig_666_1451_peg_5532

2. 3-hydroxyacyl-[acyl-carrier-protein] dehydratase (n-C4:0), EC 4.2.1.58
   (3R)-3-Hydroxyacyl-[acyl-carrier protein] → But-2-enoyl-[acyl-carrier protein] + H2O  (cytosol)
   Genes: SEED_fig_666_1451_peg_2567 or SEED_fig_666_1451_peg_3303

3. Enoyl-[acyl-carrier-protein] reductase (NADPH) (n-C4:0), EC 2.3.1.86
   But-2-enoyl-[acyl-carrier protein] + H+ + Nicotinamide adenine dinucleotide phosphate - reduced → Butyryl-ACP (n-C4:0ACP) + Nicotinamide adenine dinucleotide phosphate  (cytosol)

4. 3-oxoacyl-[acyl-carrier-protein] synthase (n-C6:0), EC 2.3.1.86
   Butyryl-ACP (n-C4:0ACP) + H+ + Malonyl-[acyl-carrier protein] → 3-Oxohexanoyl-[acyl-carrier protein] + Acyl carrier protein + CO2  (cytosol)
   Genes: SEED_fig_666_1451_peg_1906 or SEED_fig_666_1451_peg_3050 or SEED_fig_666_1451_peg_4568 or SEED_fig_666_1451_peg_5540 or SEED_fig_666_1451_peg_5542

5. 3-oxoacyl-[acyl-carrier-protein] reductase (n-C6:0), EC 2.3.1.86
   3-Oxohexanoyl-[acyl-carrier protein] + H+ + Nicotinamide adenine dinucleotide phosphate - reduced ⇌ (R)-3-Hydroxyhexanoyl-[acyl-carrier protein] + Nicotinamide adenine dinucleotide phosphate  (cytosol)
   Genes: SEED_fig_666_1451_peg_1194 or SEED_fig_666_1451_peg_3048 or SEED_fig_666_1451_peg_497 or SEED_fig_666_1451_peg_5532

6. 3-hydroxyacyl-[acyl-carrier-protein] dehydratase (n-C6:0), EC 4.2.1.59
   (R)-3-Hydroxyhexanoyl-[acyl-carrier protein] → H2O + Trans-Hex-2-enoyl-[acyl-carrier protein]  (cytosol)
   Genes: SEED_fig_666_1451_peg_2567 or SEED_fig_666_1451_peg_3303

7. Enoyl-[acyl-carrier-protein] reductase (NADH) (n-C6:0), EC 2.3.1.-
   H+ + Nicotinamide adenine dinucleotide - reduced + Trans-Hex-2-enoyl-[acyl-carrier protein] → Hexanoyl-ACP (n-C6:0ACP) + Nicotinamide adenine dinucleotide  (cytosol)

8. 3-oxoacyl-[acyl-carrier-protein] synthase (n-C8:0), EC 2.3.1.86
   H+ + Hexanoyl-ACP (n-C6:0ACP) + Malonyl-[acyl-carrier protein] → 3-Oxooctanoyl-[acyl-carrier protein] + Acyl carrier protein + CO2  (cytosol)
   Genes: SEED_fig_666_1451_peg_1906 or SEED_fig_666_1451_peg_3050 or SEED_fig_666_1451_peg_4568 or SEED_fig_666_1451_peg_5540 or SEED_fig_666_1451_peg_5542

9. 3-oxoacyl-[acyl-carrier-protein] reductase (n-C8:0), EC 2.3.1.86
   3-Oxooctanoyl-[acyl-carrier protein] + H+ + Nicotinamide adenine dinucleotide phosphate - reduced ⇌ (R)-3-Hydroxyoctanoyl-[acyl-carrier protein] + Nicotinamide adenine dinucleotide phosphate  (cytosol)
   Genes: SEED_fig_666_1451_peg_1194 or SEED_fig_666_1451_peg_3048 or SEED_fig_666_1451_peg_497 or SEED_fig_666_1451_peg_5532

10. 3-hydroxyacyl-[acyl-carrier-protein] dehydratase (n-C8:0), EC 4.2.1.59
   (R)-3-Hydroxyoctanoyl-[acyl-carrier protein] → H2O + Trans-Oct-2-enoyl-[acyl-carrier protein]  (cytosol)
   Genes: SEED_fig_666_1451_peg_2567 or SEED_fig_666_1451_peg_3303

11. Enoyl-[acyl-carrier-protein] reductase (NADH) (n-C8:0), EC 2.3.1.-
   H+ + Nicotinamide adenine dinucleotide - reduced + Trans-Oct-2-enoyl-[acyl-carrier protein] → Nicotinamide adenine dinucleotide + Octanoyl-ACP (n-C8:0ACP)  (cytosol)

12. 3-oxoacyl-[acyl-carrier-protein] synthase (n-C10:0), EC 2.3.1.86
   H+ + Malonyl-[acyl-carrier protein] + Octanoyl-ACP (n-C8:0ACP) → 3-Oxodecanoyl-[acyl-carrier protein] + Acyl carrier protein + CO2  (cytosol)
   Genes: SEED_fig_666_1451_peg_1906 or SEED_fig_666_1451_peg_3050 or SEED_fig_666_1451_peg_4568 or SEED_fig_666_1451_peg_5540 or SEED_fig_666_1451_peg_5542

13. 3-oxoacyl-[acyl-carrier-protein] reductase (n-C10:0), EC 2.3.1.86
   3-Oxodecanoyl-[acyl-carrier protein] + H+ + Nicotinamide adenine dinucleotide phosphate - reduced ⇌ (R)-3-Hydroxydecanoyl-[acyl-carrier protein] + Nicotinamide adenine dinucleotide phosphate  (cytosol)
   Genes: SEED_fig_666_1451_peg_1194 or SEED_fig_666_1451_peg_3048 or SEED_fig_666_1451_peg_497 or SEED_fig_666_1451_peg_5532

14. 3-hydroxyacyl-[acyl-carrier-protein] dehydratase (n-C10:0), EC 4.2.1.59
   (R)-3-Hydroxydecanoyl-[acyl-carrier protein] → H2O + Trans-Dec-2-enoyl-[acyl-carrier protein]  (cytosol)
   Genes: SEED_fig_666_1451_peg_2567 or SEED_fig_666_1451_peg_3303

15. Trans-2-decenoyl-ACP isomerase
   Trans-Dec-2-enoyl-[acyl-carrier protein] ⇌ Cis-dec-3-enoyl-[acyl-carrier protein] (n-C10:1)  (cytosol)
   Genes: SEED_fig_666_1451_peg_3303

16. 3-oxoacyl-[acyl-carrier-protein] synthase (n-C12:1), EC 2.3.1.41
   Cis-dec-3-enoyl-[acyl-carrier protein] (n-C10:1) + H+ + Malonyl-[acyl-carrier protein] → 3-oxo-cis-dodec-5-enoyl-[acyl-carrier protein] + Acyl carrier protein + CO2  (cytosol)
   Genes: SEED_fig_666_1451_peg_1906 or SEED_fig_666_1451_peg_4568 or SEED_fig_666_1451_peg_5540

17. 3-oxoacyl-[acyl-carrier-protein] reductase (n-C12:1), EC 1.1.1.100
   3-oxo-cis-dodec-5-enoyl-[acyl-carrier protein] + H+ + Nicotinamide adenine dinucleotide phosphate - reduced → (R)-3-hydroxy-cis-dodec-5-enoyl-[acyl-carrier protein] + Nicotinamide adenine dinucleotide phosphate  (cytosol)
   Genes: SEED_fig_666_1451_peg_1194 or SEED_fig_666_1451_peg_3048 or SEED_fig_666_1451_peg_497 or SEED_fig_666_1451_peg_5532

18. 3-hydroxyacyl-[acyl-carrier-protein] dehydratase (n-C12:1), EC 4.2.1.61
   (R)-3-hydroxy-cis-dodec-5-enoyl-[acyl-carrier protein] → H2O + Trans-3-cis-5-dodecenoyl-[acyl-carrier protein]  (cytosol)
   Genes: SEED_fig_666_1451_peg_2567 or SEED_fig_666_1451_peg_3303

19. Enoyl-[acyl-carrier-protein] reductase (NADH) (n-C12:1), EC 1.3.1.9
   H+ + Nicotinamide adenine dinucleotide - reduced + Trans-3-cis-5-dodecenoyl-[acyl-carrier protein] → Cis-dodec-5-enoyl-[acyl-carrier protein] (n-C12:1) + Nicotinamide adenine dinucleotide  (cytosol)

20. 3-oxoacyl-[acyl-carrier-protein] synthase (n-C14:1), EC 2.3.1.41
   Cis-dodec-5-enoyl-[acyl-carrier protein] (n-C12:1) + H+ + Malonyl-[acyl-carrier protein] → 3-oxo-cis-myristol-7-eoyl-[acyl-carrier protein] + Acyl carrier protein + CO2  (cytosol)
   Genes: SEED_fig_666_1451_peg_1906 or SEED_fig_666_1451_peg_4568 or SEED_fig_666_1451_peg_5540

21. 3-oxoacyl-[acyl-carrier-protein] reductase (n-C14:1), EC 1.1.1.100
   3-oxo-cis-myristol-7-eoyl-[acyl-carrier protein] + H+ + Nicotinamide adenine dinucleotide phosphate - reduced → (R)-3-hydroxy-cis-myristol-7-eoyl-[acyl-carrier protein] + Nicotinamide adenine dinucleotide phosphate  (cytosol)
   Genes: SEED_fig_666_1451_peg_1194 or SEED_fig_666_1451_peg_3048 or SEED_fig_666_1451_peg_497 or SEED_fig_666_1451_peg_5532

22. 3-hydroxyacyl-[acyl-carrier-protein] dehydratase (n-C14:1), EC 4.2.1.61
   (R)-3-hydroxy-cis-myristol-7-eoyl-[acyl-carrier protein] → H2O + Trans-3-cis-7-myristoleoyl-[acyl-carrier protein]  (cytosol)
   Genes: SEED_fig_666_1451_peg_2567 or SEED_fig_666_1451_peg_3303

23. Enoyl-[acyl-carrier-protein] reductase (NADH) (n-C14:1), EC 1.3.1.9
   H+ + Nicotinamide adenine dinucleotide - reduced + Trans-3-cis-7-myristoleoyl-[acyl-carrier protein] → Nicotinamide adenine dinucleotide + Cis-tetradec-7-enoyl-[acyl-carrier protein] (n-C14:1)  (cytosol)

24. 3-oxoacyl-[acyl-carrier-protein] synthase (n-C16:1), EC 2.3.1.41
   H+ + Malonyl-[acyl-carrier protein] + Cis-tetradec-7-enoyl-[acyl-carrier protein] (n-C14:1) → 3-oxo-cis-palm-9-eoyl-[acyl-carrier protein] + Acyl carrier protein + CO2  (cytosol)
   Genes: SEED_fig_666_1451_peg_1906 or SEED_fig_666_1451_peg_4568 or SEED_fig_666_1451_peg_5540

25. 3-oxoacyl-[acyl-carrier-protein] reductase (n-C16:1), EC 1.1.1.100
   3-oxo-cis-palm-9-eoyl-[acyl-carrier protein] + H+ + Nicotinamide adenine dinucleotide phosphate - reduced → (R)-3-hydroxy-cis-palm-9-eoyl-[acyl-carrier protein] + Nicotinamide adenine dinucleotide phosphate  (cytosol)
   Genes: SEED_fig_666_1451_peg_1194 or SEED_fig_666_1451_peg_3048 or SEED_fig_666_1451_peg_497 or SEED_fig_666_1451_peg_5532

26. 3-hydroxyacyl-[acyl-carrier-protein] dehydratase (n-C16:1), EC 4.2.1.61
   (R)-3-hydroxy-cis-palm-9-eoyl-[acyl-carrier protein] → H2O + Trans-3-cis-9-palmitoleoyl-[acyl-carrier protein]  (cytosol)
   Genes: SEED_fig_666_1451_peg_2567 or SEED_fig_666_1451_peg_3303

27. Enoyl-[acyl-carrier-protein] reductase (NADH) (n-C16:1), EC 1.3.1.9
   H+ + Nicotinamide adenine dinucleotide - reduced + Trans-3-cis-9-palmitoleoyl-[acyl-carrier protein] → Cis-hexadec-9-enoyl-[acyl-carrier protein] (n-C16:1) + Nicotinamide adenine dinucleotide  (cytosol)

28. 3-oxoacyl-[acyl-carrier-protein] synthase (n-C18:1), EC 2.3.1.179
   H+ + Cis-hexadec-9-enoyl-[acyl-carrier protein] (n-C16:1) + Malonyl-[acyl-carrier protein] → 3-oxo-cis-vacc-11-enoyl-[acyl-carrier protein] + Acyl carrier protein + CO2  (cytosol)
   Genes: SEED_fig_666_1451_peg_1906 or SEED_fig_666_1451_peg_3050 or SEED_fig_666_1451_peg_4568 or SEED_fig_666_1451_peg_5540

29. 3-oxoacyl-[acyl-carrier-protein] reductase (n-C18:1), EC 1.1.1.100
   3-oxo-cis-vacc-11-enoyl-[acyl-carrier protein] + H+ + Nicotinamide adenine dinucleotide phosphate - reduced → (R)-3-hydroxy-cis-vacc-11-enoyl-[acyl-carrier protein] + Nicotinamide adenine dinucleotide phosphate  (cytosol)
   Genes: SEED_fig_666_1451_peg_1194 or SEED_fig_666_1451_peg_3048 or SEED_fig_666_1451_peg_497 or SEED_fig_666_1451_peg_5532

30. 3-hydroxyacyl-[acyl-carrier-protein] dehydratase (n-C18:1), EC 4.2.1.61
   (R)-3-hydroxy-cis-vacc-11-enoyl-[acyl-carrier protein] → H2O + Trans-3-cis-11-vacceoyl-[acyl-carrier protein]  (cytosol)
   Genes: SEED_fig_666_1451_peg_2567 or SEED_fig_666_1451_peg_3303

31. Enoyl-[acyl-carrier-protein] reductase (NADH) (n-C18:1), EC 1.3.1.9
   H+ + Nicotinamide adenine dinucleotide - reduced + Trans-3-cis-11-vacceoyl-[acyl-carrier protein] → Nicotinamide adenine dinucleotide + Cis-octadec-11-enoyl-[acyl-carrier protein] (n-C18:1)  (cytosol)

32. Acyl-[acyl-carrier-protein] synthetase (n-C14:0), EC 6.2.1.20
   Acyl carrier protein + ATP + Tetradecanoate (n-C14:0) → AMP + Myristoyl-ACP (n-C14:0ACP) + Diphosphate  (cytosol)
   Genes: SEED_fig_666_1451_peg_3014 or SEED_fig_666_1451_peg_3049

33. 3-oxoacyl-[acyl-carrier-protein] synthase (n-C16:0), EC 2.3.1.86
   H+ + Malonyl-[acyl-carrier protein] + Myristoyl-ACP (n-C14:0ACP) → 3-Oxohexadecanoyl-[acyl-carrier protein] + Acyl carrier protein + CO2  (cytosol)
   Genes: SEED_fig_666_1451_peg_1906 or SEED_fig_666_1451_peg_3050 or SEED_fig_666_1451_peg_4568 or SEED_fig_666_1451_peg_5540 or SEED_fig_666_1451_peg_5542

34. 3-oxoacyl-[acyl-carrier-protein] reductase (n-C16:0), EC 2.3.1.86
   3-Oxohexadecanoyl-[acyl-carrier protein] + H+ + Nicotinamide adenine dinucleotide phosphate - reduced ⇌ R-3-hydroxypalmitoyl-[acyl-carrier protein] + Nicotinamide adenine dinucleotide phosphate  (cytosol)
   Genes: SEED_fig_666_1451_peg_1194 or SEED_fig_666_1451_peg_3048 or SEED_fig_666_1451_peg_497 or SEED_fig_666_1451_peg_5532

35. 3-hydroxyacyl-[acyl-carrier-protein] dehydratase (n-C16:0), EC 4.2.1.59
   R-3-hydroxypalmitoyl-[acyl-carrier protein] → H2O + Trans-Hexadec-2-enoyl-[acyl-carrier protein]  (cytosol)
   Genes: SEED_fig_666_1451_peg_2567 or SEED_fig_666_1451_peg_3303

36. Enoyl-[acyl-carrier-protein] reductase (NADH) (n-C16:0), EC 1.3.1.9
   H+ + Nicotinamide adenine dinucleotide - reduced + Trans-Hexadec-2-enoyl-[acyl-carrier protein] → Nicotinamide adenine dinucleotide + Palmitoyl-ACP (n-C16:0ACP)  (cytosol)

37. 3-oxoacyl-[acyl-carrier-protein] synthase (n-C18:0), EC 2.3.1.41
   H+ + Malonyl-[acyl-carrier protein] + Palmitoyl-ACP (n-C16:0ACP) → 3-Oxooctadecanoyl-[acyl-carrier protein] + Acyl carrier protein + CO2  (cytosol)
   Genes: SEED_fig_666_1451_peg_1906 or SEED_fig_666_1451_peg_3050 or SEED_fig_666_1451_peg_4568 or SEED_fig_666_1451_peg_5540

38. 3-oxoacyl-[acyl-carrier-protein] reductase (n-C18:0), EC 1.1.1.100
   3-Oxooctadecanoyl-[acyl-carrier protein] + H+ + Nicotinamide adenine dinucleotide phosphate - reduced ⇌ (R)-3-Hydroxyoctadecanoyl-[acyl-carrier protein] + Nicotinamide adenine dinucleotide phosphate  (cytosol)
   Genes: SEED_fig_666_1451_peg_1194 or SEED_fig_666_1451_peg_3048 or SEED_fig_666_1451_peg_497 or SEED_fig_666_1451_peg_5532

39. 3-hydroxyacyl-[acyl-carrier-protein] dehydratase (n-C18:0), EC 4.2.1.61
   (R)-3-Hydroxyoctadecanoyl-[acyl-carrier protein] → H2O + Trans-octadec-2-enoyl-[acyl-carrier protein]  (cytosol)
   Genes: SEED_fig_666_1451_peg_2567 or SEED_fig_666_1451_peg_3303

40. Enoyl-[acyl-carrier-protein] reductase (NADH) (n-C18:0), EC 1.3.1.9
   H+ + Nicotinamide adenine dinucleotide - reduced + Trans-octadec-2-enoyl-[acyl-carrier protein] → Nicotinamide adenine dinucleotide + Octadecanoyl-ACP (n-C18:0ACP)  (cytosol)

41. Enoyl-[acyl-carrier-protein] reductase (NADPH) (n-C18:0), EC 1.3.1.10
   H+ + Nicotinamide adenine dinucleotide phosphate - reduced + Trans-octadec-2-enoyl-[acyl-carrier protein] → Nicotinamide adenine dinucleotide phosphate + Octadecanoyl-ACP (n-C18:0ACP)  (cytosol)

42. Acyl-[acyl-carrier-protein] synthetase  (n-C14:1), EC 6.2.1.20
   Acyl carrier protein + ATP + Tetradecenoate (n-C14:1) → AMP + Diphosphate + Cis-tetradec-7-enoyl-[acyl-carrier protein] (n-C14:1)  (cytosol)
   Genes: SEED_fig_666_1451_peg_3014 or SEED_fig_666_1451_peg_3049

43. Fatty-acyl-ACP hydrolase, EC 3.1.2.14
   H2O + Cis-tetradec-7-enoyl-[acyl-carrier protein] (n-C14:1) → Acyl carrier protein + H+ + Tetradecenoate (n-C14:1)  (cytosol)
   Genes: SEED_fig_666_1451_peg_3627

44. Acyl-[acyl-carrier-protein] synthetase  (n-C16:0), EC 6.2.1.20
   Acyl carrier protein + ATP + Hexadecanoate (n-C16:0) → AMP + Palmitoyl-ACP (n-C16:0ACP) + Diphosphate  (cytosol)
   Genes: SEED_fig_666_1451_peg_3014 or SEED_fig_666_1451_peg_3049

45. Fatty-acyl-ACP hydrolase, EC 3.1.2.14
   H2O + Palmitoyl-ACP (n-C16:0ACP) → Acyl carrier protein + H+ + Hexadecanoate (n-C16:0)  (cytosol)
   Genes: SEED_fig_666_1451_peg_3627

46. Acyl-[acyl-carrier-protein] synthetase  (n-C16:1)
   Acyl carrier protein + ATP + Hexadecenoate (n-C16:1) → AMP + Cis-hexadec-9-enoyl-[acyl-carrier protein] (n-C16:1) + Diphosphate  (cytosol)
   Genes: SEED_fig_666_1451_peg_3014 or SEED_fig_666_1451_peg_3049

47. Fatty-acyl-ACP hydrolase, EC 3.1.2.14
   H2O + Cis-hexadec-9-enoyl-[acyl-carrier protein] (n-C16:1) → Acyl carrier protein + H+ + Hexadecenoate (n-C16:1)  (cytosol)
   Genes: SEED_fig_666_1451_peg_3627

48. Acyl-[acyl-carrier-protein] synthetase  (n-C18:1)
   Acyl carrier protein + ATP + Octadecenoate (n-C18:1) → AMP + Cis-octadec-11-enoyl-[acyl-carrier protein] (n-C18:1) + Diphosphate  (cytosol)
   Genes: SEED_fig_666_1451_peg_3014 or SEED_fig_666_1451_peg_3049

49. Acyl-[acyl-carrier-protein] synthetase  (n-C18:0), EC 6.2.1.20
   Acyl carrier protein + ATP + Octadecanoate (n-C18:0) → AMP + Octadecanoyl-ACP (n-C18:0ACP) + Diphosphate  (cytosol)
   Genes: SEED_fig_666_1451_peg_3014 or SEED_fig_666_1451_peg_3049

50. Acyl-[acyl-carrier-protein] synthetase  (n-C12:0), EC 6.2.1.
   Acyl carrier protein + ATP + Dodecanoate (n-C12:0) → AMP + Dodecanoyl-ACP (n-C12:0ACP) + Diphosphate  (cytosol)
   Genes: SEED_fig_666_1451_peg_3014 or SEED_fig_666_1451_peg_3049

51. 3-oxoacyl-[acyl-carrier-protein] synthase (n-C14:0), EC 2.3.1.86
   Dodecanoyl-ACP (n-C12:0ACP) + H+ + Malonyl-[acyl-carrier protein] → 3-Oxotetradecanoyl-[acyl-carrier protein] + Acyl carrier protein + CO2  (cytosol)
   Genes: SEED_fig_666_1451_peg_1906 or SEED_fig_666_1451_peg_3050 or SEED_fig_666_1451_peg_4568 or SEED_fig_666_1451_peg_5540 or SEED_fig_666_1451_peg_5542

52. 3-oxoacyl-[acyl-carrier-protein] reductase (n-C14:0), EC 2.3.1.86
   3-Oxotetradecanoyl-[acyl-carrier protein] + H+ + Nicotinamide adenine dinucleotide phosphate - reduced ⇌ (R)-3-Hydroxytetradecanoyl-[acyl-carrier protein] + Nicotinamide adenine dinucleotide phosphate  (cytosol)
   Genes: SEED_fig_666_1451_peg_1194 or SEED_fig_666_1451_peg_3048 or SEED_fig_666_1451_peg_497 or SEED_fig_666_1451_peg_5532

53. 3-hydroxyacyl-[acyl-carrier-protein] dehydratase (n-C14:0), EC 4.2.1.59
   (R)-3-Hydroxytetradecanoyl-[acyl-carrier protein] → H2O + Trans-Tetradec-2-enoyl-[acyl-carrier protein]  (cytosol)
   Genes: SEED_fig_666_1451_peg_2567 or SEED_fig_666_1451_peg_3303

54. Enoyl-[acyl-carrier-protein] reductase (NADH) (n-C14:0), EC 2.3.1.-
   H+ + Nicotinamide adenine dinucleotide - reduced + Trans-Tetradec-2-enoyl-[acyl-carrier protein] → Myristoyl-ACP (n-C14:0ACP) + Nicotinamide adenine dinucleotide  (cytosol)

55. Fatty-acyl-ACP hydrolase, EC 3.1.2.14
   H2O + Myristoyl-ACP (n-C14:0ACP) → Acyl carrier protein + H+ + Tetradecanoate (n-C14:0)  (cytosol)
   Genes: SEED_fig_666_1451_peg_3627

56. Acyl-[acyl-carrier-protein] synthetase  (n-C10:0), EC 6.2.1.20
   Acyl carrier protein + ATP + Decanoate (n-C10:0) → AMP + Decanoyl-ACP (n-C10:0ACP) + Diphosphate  (cytosol)
   Genes: SEED_fig_666_1451_peg_3014 or SEED_fig_666_1451_peg_3049

57. 3-oxoacyl-[acyl-carrier-protein] synthase (n-C12:0), EC 2.3.1.86
   Decanoyl-ACP (n-C10:0ACP) + H+ + Malonyl-[acyl-carrier protein] → 3-Oxododecanoyl-[acyl-carrier protein] + Acyl carrier protein + CO2  (cytosol)
   Genes: SEED_fig_666_1451_peg_1906 or SEED_fig_666_1451_peg_3050 or SEED_fig_666_1451_peg_4568 or SEED_fig_666_1451_peg_5540 or SEED_fig_666_1451_peg_5542

58. 3-oxoacyl-[acyl-carrier-protein] reductase (n-C12:0), EC 2.3.1.86
   3-Oxododecanoyl-[acyl-carrier protein] + H+ + Nicotinamide adenine dinucleotide phosphate - reduced ⇌ (R)-3-Hydroxydodecanoyl-[acyl-carrier protein] + Nicotinamide adenine dinucleotide phosphate  (cytosol)
   Genes: SEED_fig_666_1451_peg_1194 or SEED_fig_666_1451_peg_3048 or SEED_fig_666_1451_peg_497 or SEED_fig_666_1451_peg_5532

59. 3-hydroxyacyl-[acyl-carrier-protein] dehydratase (n-C12:0), EC 4.2.1.59
   (R)-3-Hydroxydodecanoyl-[acyl-carrier protein] → H2O + Trans-Dodec-2-enoyl-[acyl-carrier protein]  (cytosol)
   Genes: SEED_fig_666_1451_peg_2567 or SEED_fig_666_1451_peg_3303

60. Enoyl-[acyl-carrier-protein] reductase (NADH) (n-C12:0), EC 2.3.1.-
   H+ + Nicotinamide adenine dinucleotide - reduced + Trans-Dodec-2-enoyl-[acyl-carrier protein] → Dodecanoyl-ACP (n-C12:0ACP) + Nicotinamide adenine dinucleotide  (cytosol)

61. Fatty-acyl-ACP hydrolase, EC 3.1.2.21
   Dodecanoyl-ACP (n-C12:0ACP) + H2O → Acyl carrier protein + Dodecanoate (n-C12:0) + H+  (cytosol)
   Genes: SEED_fig_666_1451_peg_3627

62. Acyl-[acyl-carrier-protein] synthetase  (n-C8:0), EC 6.2.1.
   Acyl carrier protein + ATP + Octanoate (n-C8:0) → AMP + Octanoyl-ACP (n-C8:0ACP) + Diphosphate  (cytosol)
   Genes: SEED_fig_666_1451_peg_3014 or SEED_fig_666_1451_peg_3049

63. Fatty-acyl-ACP hydrolase, EC 3.1.2.21
   H2O + Octanoyl-ACP (n-C8:0ACP) → Acyl carrier protein + H+ + Octanoate (n-C8:0)  (cytosol)
   Genes: SEED_fig_666_1451_peg_3627

64. Fatty-acyl-ACP hydrolase, EC 3.1.2.21
   Decanoyl-ACP (n-C10:0ACP) + H2O → Acyl carrier protein + Decanoate (n-C10:0) + H+  (cytosol)
   Genes: SEED_fig_666_1451_peg_3627

65. D-alanine-D-alanine ligase (reversible), EC 6.3.2.4
   2 D-Alanine + ATP ⇌ ADP + D-Alanyl-D-alanine + H+ + Phosphate  (cytosol)
   Genes: SEED_fig_666_1451_peg_4556 or SEED_fig_666_1451_peg_838

66. UDP-N-acetylmuramoyl-L-alanyl-D-glutamyl-meso-2,6-diaminopimeloyl-D-alanyl-D-alanine synthetase, EC 6.3.2.10
   D-Alanyl-D-alanine + ATP + UDP-N-acetylmuramoyl-L-alanyl-D-gamma-glutamyl-meso-2,6-diaminopimelate → ADP + H+ + Phosphate + UDP-N-acetylmuramoyl-L-alanyl-D-glutamyl-meso-2,6-diaminopimeloyl-D-alanyl-D-alanine  (cytosol)
   Genes: SEED_fig_666_1451_peg_1621

67. Phospho-N-acetylmuramoyl-pentapeptide-transferase (meso-2,6-diaminopimelate), EC 2.7.8.13
   Undecaprenyl phosphate + UDP-N-acetylmuramoyl-L-alanyl-D-glutamyl-meso-2,6-diaminopimeloyl-D-alanyl-D-alanine → Undecaprenyl-diphospho-N-acetylmuramoyl-L-alanyl-D-glutamyl-meso-2,6-diaminopimeloyl-D-alanyl-D-alanine + UMP  (cytosol)
   Genes: SEED_fig_666_1451_peg_1620

68. UDP-N-acetylglucosamine-N-acetylmuramyl-(pentapeptide)pyrophosphoryl-undecaprenol N-acetylglucosamine transferase, EC 2.4.1.227
   UDP-N-acetyl-D-glucosamine + Undecaprenyl-diphospho-N-acetylmuramoyl-L-alanyl-D-glutamyl-meso-2,6-diaminopimeloyl-D-alanyl-D-alanine → H+ + Undecaprenyl-diphospho-N-acetylmuramoyl-(N-acetylglucosamine)-L-ala-D-glu-meso-2,6-diaminopimeloyl-D-ala-D-ala + UDP  (cytosol)
   Genes: SEED_fig_666_1451_peg_1617

69. Fatty-acid-CoA ligase (decanoate transport via vectoral Co-A coupling)
   ATP [cytosol] + Coenzyme A [cytosol] + Decanoate (n-C10:0) [periplasm] + H+ [periplasm] → AMP [cytosol] + Decanoyl-CoA (n-C10:0CoA) [cytosol] + H+ [cytosol] + Diphosphate [cytosol]
   Genes: SEED_fig_666_1451_peg_2957 or SEED_fig_666_1451_peg_769

70. Fatty-acid-CoA thioesterase (decanoate), EC 3.1.2.2
   Decanoyl-CoA (n-C10:0CoA) + H2O → Coenzyme A + Decanoate (n-C10:0) + H+  (cytosol)
   Genes: SEED_fig_666_1451_peg_5261

71. Fatty-acid-CoA ligase (dodecanoate transport via vectoral Co-A coupling)
   ATP [cytosol] + Coenzyme A [cytosol] + Dodecanoate (n-C12:0) [periplasm] + H+ [periplasm] → AMP [cytosol] + Dodecanoyl-CoA (n-C12:0CoA) [cytosol] + H+ [cytosol] + Diphosphate [cytosol]
   Genes: SEED_fig_666_1451_peg_2957 or SEED_fig_666_1451_peg_769

72. Fatty-acid-CoA thioesterase (dodecanoate), EC 3.1.2.2
   Dodecanoyl-CoA (n-C12:0CoA) + H2O → Coenzyme A + Dodecanoate (n-C12:0) + H+  (cytosol)
   Genes: SEED_fig_666_1451_peg_5261

73. Fatty-acid-CoA ligase (tetradecanoate transport via vectoral Co-A coupling)
   ATP [cytosol] + Coenzyme A [cytosol] + H+ [periplasm] + Tetradecanoate (n-C14:0) [periplasm] → AMP [cytosol] + H+ [cytosol] + Diphosphate [cytosol] + Tetradecanoyl-CoA (n-C14:0CoA) [cytosol]
   Genes: SEED_fig_666_1451_peg_2957 or SEED_fig_666_1451_peg_769

74. Fatty-acid-CoA thioesterase (tetradecanoate), EC 3.1.2.2
   H2O + Tetradecanoyl-CoA (n-C14:0CoA) → Coenzyme A + H+ + Tetradecanoate (n-C14:0)  (cytosol)
   Genes: SEED_fig_666_1451_peg_2207 or SEED_fig_666_1451_peg_5261

75. Fatty-acid-CoA ligase (tetradecenoate transport via vectoral Co-A coupling)
   ATP [cytosol] + Coenzyme A [cytosol] + H+ [periplasm] + Tetradecenoate (n-C14:1) [periplasm] → AMP [cytosol] + H+ [cytosol] + Diphosphate [cytosol] + Tetradecenoyl-CoA (n-C14:1CoA) [cytosol]
   Genes: SEED_fig_666_1451_peg_2957

76. Fatty-acid-CoA thioesterase (tetradecenoate)
   H2O + Tetradecenoyl-CoA (n-C14:1CoA) → Coenzyme A + H+ + Tetradecenoate (n-C14:1)  (cytosol)
   Genes: SEED_fig_666_1451_peg_5261

77. Fatty-acid-CoA ligase (hexadecanoate transport via vectoral Co-A coupling)
   ATP [cytosol] + Coenzyme A [cytosol] + H+ [periplasm] + Hexadecanoate (n-C16:0) [periplasm] → AMP [cytosol] + H+ [cytosol] + Palmitoyl-CoA (n-C16:0CoA) [cytosol] + Diphosphate [cytosol]
   Genes: SEED_fig_666_1451_peg_2957 or SEED_fig_666_1451_peg_769

78. Fatty-acid-CoA thioesterase (hexadecanoate), EC 3.1.2.22
   H2O + Palmitoyl-CoA (n-C16:0CoA) → Coenzyme A + H+ + Hexadecanoate (n-C16:0)  (cytosol)
   Genes: SEED_fig_666_1451_peg_2207 or SEED_fig_666_1451_peg_5261

79. Fatty-acid-CoA ligase (hexadecenoate transport via vectoral Co-A coupling)
   ATP [cytosol] + Coenzyme A [cytosol] + H+ [periplasm] + Hexadecenoate (n-C16:1) [periplasm] → AMP [cytosol] + H+ [cytosol] + Hexadecenoyl-CoA (n-C16:1CoA) [cytosol] + Diphosphate [cytosol]
   Genes: SEED_fig_666_1451_peg_2957

80. Fatty-acid-CoA thioesterase (hexadecenoate)
   H2O + Hexadecenoyl-CoA (n-C16:1CoA) → Coenzyme A + H+ + Hexadecenoate (n-C16:1)  (cytosol)
   Genes: SEED_fig_666_1451_peg_2207 or SEED_fig_666_1451_peg_5261

81. Fatty-acid-CoA ligase (octadecanoate transport via vectoral Co-A coupling)
   ATP [cytosol] + Coenzyme A [cytosol] + H+ [periplasm] + Octadecanoate (n-C18:0) [periplasm] → AMP [cytosol] + H+ [cytosol] + Diphosphate [cytosol] + Stearoyl-CoA (n-C18:0CoA) [cytosol]
   Genes: SEED_fig_666_1451_peg_2957

82. Fatty-acid-CoA thioesterase (octadecanoate), EC 3.1.2.2
   H2O + Stearoyl-CoA (n-C18:0CoA) → Coenzyme A + H+ + Octadecanoate (n-C18:0)  (cytosol)
   Genes: SEED_fig_666_1451_peg_5261

83. Fatty-acid-CoA ligase (octadecenoate transport via vectoral Co-A coupling)
   ATP [cytosol] + Coenzyme A [cytosol] + H+ [periplasm] + Octadecenoate (n-C18:1) [periplasm] → AMP [cytosol] + H+ [cytosol] + Octadecenoyl-CoA (n-C18:1CoA) [cytosol] + Diphosphate [cytosol]
   Genes: SEED_fig_666_1451_peg_2957

84. Fatty-acid-CoA thioesterase (octadecenoate)
   H2O + Octadecenoyl-CoA (n-C18:1CoA) → Coenzyme A + H+ + Octadecenoate (n-C18:1)  (cytosol)
   Genes: SEED_fig_666_1451_peg_5261

85. Fatty-acid-CoA ligase (hexanoate transport via vectoral Co-A coupling)
   ATP [cytosol] + Coenzyme A [cytosol] + H+ [periplasm] + Hexanoate (n-C6:0) [periplasm] → AMP [cytosol] + H+ [cytosol] + Hexanoyl-CoA (n-C6:0CoA) [cytosol] + Diphosphate [cytosol]
   Genes: SEED_fig_666_1451_peg_2957 or SEED_fig_666_1451_peg_769

86. Fatty-acid-CoA thioesterase (hexanoate)
   H2O + Hexanoyl-CoA (n-C6:0CoA) → Coenzyme A + H+ + Hexanoate (n-C6:0)  (cytosol)
   Genes: SEED_fig_666_1451_peg_5261

87. Fatty-acid-CoA ligase (octanoate transport via vectoral Co-A coupling)
   ATP [cytosol] + Coenzyme A [cytosol] + H+ [periplasm] + Octanoate (n-C8:0) [periplasm] → AMP [cytosol] + H+ [cytosol] + Octanoyl-CoA (n-C8:0CoA) [cytosol] + Diphosphate [cytosol]
   Genes: SEED_fig_666_1451_peg_2957 or SEED_fig_666_1451_peg_769

88. Fatty-acid-CoA thioesterase (octanoate)
   H2O + Octanoyl-CoA (n-C8:0CoA) → Coenzyme A + H+ + Octanoate (n-C8:0)  (cytosol)
   Genes: SEED_fig_666_1451_peg_5261

89. Glucosamine-1-phosphate N-acetyltransferase, EC 2.3.1.157
   Acetyl-CoA + D-Glucosamine 1-phosphate → N-Acetyl-D-glucosamine 1-phosphate + Coenzyme A + H+  (cytosol)
   Genes: SEED_fig_666_1451_peg_4347

90. UDP-N-acetylglucosamine diphosphorylase, EC 2.7.7.23
   N-Acetyl-D-glucosamine 1-phosphate + H+ + UTP → Diphosphate + UDP-N-acetyl-D-glucosamine  (cytosol)
   Genes: SEED_fig_666_1451_peg_4347

91. UDP-N-acetylglucosamine 1-carboxyvinyltransferase, EC 2.5.1.7
   Phosphoenolpyruvate + UDP-N-acetyl-D-glucosamine → Phosphate + UDP-N-acetyl-3-O-(1-carboxyvinyl)-D-glucosamine  (cytosol)
   Genes: SEED_fig_666_1451_peg_2502

92. UDP-N-acetylenolpyruvoylglucosamine reductase, EC 1.3.1.98
   H+ + Nicotinamide adenine dinucleotide phosphate - reduced + UDP-N-acetyl-3-O-(1-carboxyvinyl)-D-glucosamine → Nicotinamide adenine dinucleotide phosphate + UDP-N-acetylmuramate  (cytosol)
   Genes: SEED_fig_666_1451_peg_3593

93. UDP-N-acetylmuramoyl-L-alanine synthetase, EC 6.3.2.8
   L-Alanine + ATP + UDP-N-acetylmuramate → ADP + H+ + Phosphate + UDP-N-acetylmuramoyl-L-alanine  (cytosol)
   Genes: SEED_fig_666_1451_peg_1616

94. UDP-N-acetylmuramoyl-L-alanyl-D-glutamate synthetase, EC 6.3.2.9
   ATP + D-Glutamate + UDP-N-acetylmuramoyl-L-alanine → ADP + H+ + Phosphate + UDP-N-acetylmuramoyl-L-alanyl-D-glutamate  (cytosol)
   Genes: SEED_fig_666_1451_peg_1619

95. UDP-N-acetylmuramoyl-L-alanyl-D-glutamyl-meso-2,6-diaminopimelate synthetase, EC 6.3.2.13
   Meso-2,6-Diaminoheptanedioate + ATP + UDP-N-acetylmuramoyl-L-alanyl-D-glutamate → ADP + H+ + Phosphate + UDP-N-acetylmuramoyl-L-alanyl-D-gamma-glutamyl-meso-2,6-diaminopimelate  (cytosol)
   Genes: SEED_fig_666_1451_peg_1622 or SEED_fig_666_1451_peg_415

96. Glucose-1-phosphate thymidylyltransferase, EC 2.7.7.24
   DTTP + D-Glucose 1-phosphate + H+ → DTDPglucose + Diphosphate  (cytosol)
   Genes: SEED_fig_666_1451_peg_3415 or SEED_fig_666_1451_peg_3418

97. DTDPglucose 4,6-dehydratase, EC 4.2.1.46
   DTDPglucose → DTDP-4-dehydro-6-deoxy-D-glucose + H2O  (cytosol)
   Genes: SEED_fig_666_1451_peg_3414 or SEED_fig_666_1451_peg_3419

98. DTDP-4-dehydrorhamnose 3,5-epimerase, EC 5.1.3.13
   DTDP-4-dehydro-6-deoxy-D-glucose → DTDP-4-dehydro-6-deoxy-L-mannose  (cytosol)
   Genes: SEED_fig_666_1451_peg_3417

99. DTDP-4-dehydrorhamnose reductase, EC 1.1.1.133
   DTDP-4-dehydro-6-deoxy-L-mannose + H+ + Nicotinamide adenine dinucleotide phosphate - reduced → DTDP-L-rhamnose + Nicotinamide adenine dinucleotide phosphate  (cytosol)
   Genes: SEED_fig_666_1451_peg_3416

100. UTP-glucose-1-phosphate uridylyltransferase (irreversible), EC 2.7.7.9
   D-Glucose 1-phosphate + H+ + UTP → Diphosphate + UDPglucose  (cytosol)
   Genes: SEED_fig_666_1451_peg_2189

101. UDPglucose 6-dehydrogenase, EC 1.1.1.22
   H2O + 2 Nicotinamide adenine dinucleotide + UDPglucose → 3 H+ + 2 Nicotinamide adenine dinucleotide - reduced + UDP-D-glucuronate  (cytosol)
   Genes: SEED_fig_666_1451_peg_3427

102. Glutamine-fructose-6-phosphate transaminase, EC 2.6.1.16
   D-Fructose 6-phosphate + L-Glutamine → D-Glucosamine 6-phosphate + L-Glutamate  (cytosol)
   Genes: SEED_fig_666_1451_peg_2334 or SEED_fig_666_1451_peg_2433

103. Phosphoglucosamine mutase, EC 5.4.2.10
   D-Glucosamine 1-phosphate ⇌ D-Glucosamine 6-phosphate  (cytosol)
   Genes: SEED_fig_666_1451_peg_2360 or SEED_fig_666_1451_peg_5129

104. Glutamate racemase, EC 5.1.1.3
   D-Glutamate ⇌ L-Glutamate  (cytosol)
   Genes: SEED_fig_666_1451_peg_3844

105. Mannose-1-phosphate guanylyltransferase (GDP), EC 2.7.7.22
   GDP + H+ + D-Mannose 1-phosphate → GDP-D-mannose + Phosphate  (cytosol)
   Genes: SEED_fig_666_1451_peg_5130

106. GDP-mannose mannosyl hydrolase
   GDP-D-mannose + H2O → GDP + H+ + D-Mannose  (cytosol)
   Genes: SEED_fig_666_1451_peg_5131

107. Myo-inositol 1-phosphatase, EC 3.1.3.25
   H2O + 1D-myo-Inositol 1-phosphate → Myo-Inositol + Phosphate  (cytosol)
   Genes: SEED_fig_666_1451_peg_2796

108. Phospholipase A (phosphatidylglycerol)
   H2O + 0.02 Phosphatidylglycerol (Ecoli) → H+ + 0.36 Hexadecanoate (n-C16:0) + 0.07 Hexadecenoate (n-C16:1) + 0.5 Octadecenoate (n-C18:1) + 0.02 Tetradecanoate (n-C14:0) + 0.05 Tetradecenoate (n-C14:1) + 0.02 Acyl-glycerophosphoglycerol (E.coli)  (cytosol)
   Genes: SEED_fig_666_1451_peg_5527

109. Lysophospholipase L (acyl-glycerophosphoglycerol)
   H2O + 0.02 Acyl-glycerophosphoglycerol (E.coli) → Glycerophosphoglycerol + H+ + 0.36 Hexadecanoate (n-C16:0) + 0.07 Hexadecenoate (n-C16:1) + 0.5 Octadecenoate (n-C18:1) + 0.02 Tetradecanoate (n-C14:0) + 0.05 Tetradecenoate (n-C14:1)  (cytosol)

110. Phosphlipase A (phosphatidylethanolamine)
   H2O + 0.02 Phosphatidylethanolamine (ecoli) → H+ + 0.36 Hexadecanoate (n-C16:0) + 0.07 Hexadecenoate (n-C16:1) + 0.5 Octadecenoate (n-C18:1) + 0.02 Tetradecanoate (n-C14:0) + 0.05 Tetradecenoate (n-C14:1) + 0.02 Acyl-glycerophosphoethanolamine (E.coli)  (cytosol)
   Genes: SEED_fig_666_1451_peg_5527

111. Lysophospholipase L (acyl-glycerophosphoethanolamine)
   H2O + 0.02 Acyl-glycerophosphoethanolamine (E.coli) → Sn-Glycero-3-phosphoethanolamine + H+ + 0.36 Hexadecanoate (n-C16:0) + 0.07 Hexadecenoate (n-C16:1) + 0.5 Octadecenoate (n-C18:1) + 0.02 Tetradecanoate (n-C14:0) + 0.05 Tetradecenoate (n-C14:1)  (cytosol)

112. Undecaprenyl-diphosphatase
   H2O + Undecaprenyl diphosphate → H+ + Phosphate + Undecaprenyl phosphate  (cytosol)
   Genes: SEED_fig_666_1451_peg_2412

113. Undecaprenyl phosphate 4-amino-4-deoxy L-arabinose synthase
   Undecaprenyl phosphate + Uridine 5''-diphospho-{beta}-4-deoxy-4-amino-L-arabinose → Undecaprenyl phosphate-4-amino-4-deoxy-L-arabinose + UDP  (cytosol)
   Genes: SEED_fig_666_1451_peg_1480

114. Undecaprenyl-diphosphatase (periplasm)
   H2O + Undecaprenyl diphosphate → H+ + Phosphate + Undecaprenyl phosphate  (extracellular space)
   Genes: SEED_fig_666_1451_peg_2412

Genes: SEED_fig_666_1451_peg_2567, SEED_fig_666_1451_peg_3303, SEED_fig_666_1451_peg_1194, SEED_fig_666_1451_peg_3048, SEED_fig_666_1451_peg_497, SEED_fig_666_1451_peg_5532, SEED_fig_666_1451_peg_1906, SEED_fig_666_1451_peg_3050, SEED_fig_666_1451_peg_4568, SEED_fig_666_1451_peg_5540, SEED_fig_666_1451_peg_5542, SEED_fig_666_1451_peg_3014, SEED_fig_666_1451_peg_3049, SEED_fig_666_1451_peg_4556, SEED_fig_666_1451_peg_838, SEED_fig_666_1451_peg_3627, SEED_fig_666_1451_peg_5261, SEED_fig_666_1451_peg_2207, SEED_fig_666_1451_peg_2957, SEED_fig_666_1451_peg_769, SEED_fig_666_1451_peg_4347, SEED_fig_666_1451_peg_3415, SEED_fig_666_1451_peg_3418, SEED_fig_666_1451_peg_2189, SEED_fig_666_1451_peg_5131, SEED_fig_666_1451_peg_2334, SEED_fig_666_1451_peg_2433, SEED_fig_666_1451_peg_3844, SEED_fig_666_1451_peg_5130, SEED_fig_666_1451_peg_2796, SEED_fig_666_1451_peg_1620, SEED_fig_666_1451_peg_2360, SEED_fig_666_1451_peg_5129, SEED_fig_666_1451_peg_5527, SEED_fig_666_1451_peg_3417, SEED_fig_666_1451_peg_3416, SEED_fig_666_1451_peg_3414, SEED_fig_666_1451_peg_3419, SEED_fig_666_1451_peg_1622, SEED_fig_666_1451_peg_415, SEED_fig_666_1451_peg_2502, SEED_fig_666_1451_peg_1617, SEED_fig_666_1451_peg_1619, SEED_fig_666_1451_peg_1616, SEED_fig_666_1451_peg_3593, SEED_fig_666_1451_peg_2412, SEED_fig_666_1451_peg_3427, SEED_fig_666_1451_peg_1621, SEED_fig_666_1451_peg_1480

Subsystem: Cell Envelope Biosynthesis